Path2Models BMID000000141966: Reactions with no subsystem (part 2 of 2)
Organism: Methanotorris igneus (strain DSM 5666 / JCM 11834 / Kol 5)
263 reactions and 275 genes.

reaction | equation | compartment | EC | gene rule | PMID
MNXR63932_i | H(+) + a 1,2-diacylglycerol-3-phosphate + CTP(3-) <=> diphosphate(3-) + a CDP-2,3,4-saturated-diacylglycerol | intracellular | 2.7.7.41 | MetaCyc_GIW6_1178_MONOMER | -
diphosphate phosphohydrolase | H(+) + 2 phosphate <=> diphosphate(3-) + H2O | intracellular | 3.6.1.1 | MetaCyc_GIW6_1126_MONOMER | -
MNXR61937_i | diphosphate(3-) + AMP + deoxyribonucleotide <=> deoxyribonucleotide + ATP + (deoxynucleotides)(m) | intracellular | 6.5.1.1 | MetaCyc_GIW6_317_MONOMER | -
MNXR24844_i | ATP + a tRNA precursor + 2 CTP(3-) <=> 3 diphosphate(3-) + a tRNA containing a 3' CCA end | intracellular | 2.7.7.72 | MetaCyc_GIW6_197_MONOMER | -
MNXR20777_i | diphosphate(3-) + Cyclic-Phosphate-Terminated-RNAs + AMP <=> 3-Prime-Phosphate-Terminated-RNAs + ATP | intracellular | 6.5.1.4 | MetaCyc_GIW6_193_MONOMER | -
MNXR63502_i | H(+) + ATP + molybdopterin(3-) <=> diphosphate(3-) + adenylyl-molybdopterin | intracellular | 2.7.7.75 | MetaCyc_GIW6_1633_MONOMER | -
adenylyl-molybdopterin:molybdate molybdate transferase (AMP-forming) | H(+) + molybdic acid + adenylyl-molybdopterin <=> 3 H(+) + AMP + H2O + MoO2-molybdopterin cofactor | intracellular | 2.10.1.1 | MetaCyc_GIW6_840_MONOMER | -
MNXR63860_i | H(+) + MoO2-molybdopterin cofactor + GTP <=> diphosphate(3-) + Mo(VI)-molybdopterin guanine dinucleotide | intracellular | 2.7.7.77 | MetaCyc_GIW6_798_MONOMER or MetaCyc_GIW6_1615_MONOMER | -
MNXR9544_i | diphosphate(3-) + precursor Z <=> GTP | intracellular | 4.1.99.18 | MetaCyc_GIW6_1799_MONOMER | -
MNXR62201_i | 2 H(+) + ATP + O-phospho-L-serine + tRNA(Cys) <=> diphosphate(3-) + O-phospho-L-seryl-tRNACys + AMP | intracellular | 6.1.1.27 | MetaCyc_GIW6_1376_MONOMER | -
MNXR62202_i | H(+) + phosphate + L-cysteinyl-tRNA(Cys) <=> O-phospho-L-seryl-tRNACys + hydrogen sulfide | intracellular | 2.5.1.73 | MetaCyc_GIW6_1375_MONOMER | -
MNXR14612_i | diphosphate(3-) + RNA <=> RNA + ribonucleoside triphosphate | intracellular | 2.7.7.48, 2.7.7.6 | MetaCyc_GIW6_1582_MONOMER or MetaCyc_GIW6_659_MONOMER or MetaCyc_GIW6_875_MONOMER or MetaCyc_GIW6_877_MONOMER or MetaCyc_GIW6_952_MONOMER or MetaCyc_GIW6_969_MONOMER or MetaCyc_GIW6_1049_MONOMER or MetaCyc_GIW6_1579_MONOMER or MetaCyc_GIW6_1581_MONOMER or MetaCyc_GIW6_871_MONOMER or MetaCyc_GIW6_1050_MONOMER or MetaCyc_GIW6_1580_MONOMER | -
MNXR61660_i | RNA + H2O <=> a 3' phosphooligonucleotide + nucleoside 3'-phosphate | intracellular | 3.1.27.1, 3.1.27.5 | MetaCyc_GIW6_533_MONOMER | -
NTP phosphohydrolase | H2O + ribonucleoside triphosphate <=> 2 H(+) + ribonucleoside diphosphate + phosphate | intracellular | 3.6.1.15, 3.6.4.13 | MetaCyc_GIW6_1125_MONOMER | -
ATP:nucleoside-diphosphate phosphotransferase | H(+) + ATP + ribonucleoside diphosphate <=> ribonucleoside triphosphate + ADP | intracellular | 2.7.4.6 | MetaCyc_GIW6_1495_MONOMER | -
MNXR20176_i | a biotinylated [BCCP monomer] + diphosphate(3-) + AMP <=> a [biotin-carboxyl-carrier protein monomer] + ATP + biotin | intracellular | 6.3.4.15 | MetaCyc_GIW6_1078_MONOMER | -
MNXR21418_i | a carboxy-adenylated small subunit of molybdopterin synthase + diphosphate(3-) <=> a small subunit of molybdopterin synthase + ATP | intracellular | 2.7.7.80 | - | -
MNXR63500_i | 2 a small subunit of molybdopterin synthase + molybdopterin(3-) <=> 2 a thiocarboxylated small subunit of molybdopterin synthase + precursor Z + H2O | intracellular | 2.8.1.12 | MetaCyc_GIW6_715_MONOMER | -
MNXR22178_i | a carboxy-adenylated small subunit of molybdopterin synthase + an [L-cysteine desulfurase]-S-sulfanyl-L-cysteine <=> a thiocarboxylated small subunit of molybdopterin synthase + AMP + an L-cysteine desulfurase | intracellular | 2.8.1.11 | - | -
MNXR24160_i | L-cysteine zwitterion + an L-cysteine desulfurase <=> L-alanine zwitterion + an [L-cysteine desulfurase]-S-sulfanyl-L-cysteine | intracellular | 2.8.1.7 | - | -
MNXR37414_i | H(+) + a pimelyl-[acp] + L-alanine zwitterion <=> 8-amino-7-oxononanoic acid zwitterion + CO(2) + holo-[acyl-carrier protein] | intracellular | 2.3.1.47 | MetaCyc_GIW6_1298_MONOMER | -
MNXR61462_i | 2 H(+) + 2 ferrocytochrome b-561 + CO(2) <=> 2 ferricytochrome b-561 + H2O + carbon monoxide | intracellular | 1.2.2.4 | MetaCyc_GIW6_1106_MONOMER or MetaCyc_GIW6_1420_MONOMER | -
MNXR61480_i | CO(2) + 2 reduced ferredoxin + succinyl-CoA <=> CoA + 2 oxidized ferredoxin + 2-oxoglutarate | intracellular | 1.2.7.3 | MetaCyc_GIW6_1111_MONOMER or MetaCyc_GIW6_1469_MONOMER or MetaCyc_GIW6_1470_MONOMER | -
MNXR3069_i | D-threo-isocitrate(3-) + NADP(+) <=> CO(2) + 2-oxoglutarate + NADPH | intracellular | 1.1.1.42 | MetaCyc_GIW6_40_MONOMER | -
MNXR22557_i | pyruvate + hydroxylamine <=> H2O + pyruvate oxime | intracellular | - | - | -
MNXR17541_i | H(+) + S-adenosyl-L-homocysteine + cobalt-precorrin-7 <=> S-adenosyl-L-methionine + cobalt-precorrin-6B | intracellular | 2.1.1.- | MetaCyc_GIW6_77_MONOMER | -
MNXR1262_i | H(+) + cobalt-precorrin-6A + NADPH <=> cobalt-precorrin-6B + NADP(+) | intracellular | - | MetaCyc_GIW6_1703_MONOMER | -
reduced-riboflavin:NADP+ oxidoreductase | 2 H(+) + riboflavin + NADPH <=> H(+) + reduced riboflavin + NADP(+) | intracellular | 1.5.1.30, 1.5.1.41 | MetaCyc_GIW6_440_MONOMER or MetaCyc_GIW6_792_MONOMER | -
MNXR61445_i | H(+) + a 2-oxocarboxylate + NADPH <=> NADP(+) + a D-2-hydroxyacid | intracellular | 1.1.1.272 | MetaCyc_GIW6_722_MONOMER | -
MNXR63181_i | H(+) + 2-oxobutanoate + NADPH <=> 2-hydroxybutyrate + NADP(+) | intracellular | 1.1.1.272 | - | -
MNXR3146_i | H(+) + (S)-2-hydroxy-2-ethyl-3-oxobutanoate + NADPH <=> (2R,3R)-2,3-dihydroxy-3-methylpentanoate + NADP(+) | intracellular | 1.1.1.86 | MetaCyc_GIW6_709_MONOMER | -
MNXR5632_i | H(+) + oxalatosuccinate(3-) + NADPH <=> D-threo-isocitrate(3-) + NADP(+) | intracellular | 1.1.1.-, 1.1.1.42 | - | -
MNXR444_i | H2O + cis-aconitate(3-) <=> D-threo-isocitrate(3-) | intracellular | 4.2.1.3 | MetaCyc_GIW6_814_MONOMER | -
MNXR55299_i | H(+) + NADPH + 2,5-diamino-4-hydroxy-6-(5-phosphonatoribosylamino)pyrimidine(3-) <=> NADP(+) + 2,5-diamino-6-(5-phospho-D-ribitylamino)pyrimidin-4(3H)-one | intracellular | 1.1.1.302 | MetaCyc_GIW6_610_MONOMER | -
CoA:NADP+ oxidoreductase | H(+) + CoA-disulfide + NADPH <=> 2 CoA + NADP(+) | intracellular | 1.8.1.14 | MetaCyc_GIW6_1591_MONOMER | -
MNXR32099_i | H(+) + NADPH + precorrin-6A <=> NADP(+) + precorrin-6B | intracellular | 1.3.1.54 | MetaCyc_GIW6_1703_MONOMER | -
RXN-14014 | (4S)-4-hydroxy-2,3,4,5-tetrahydro-(2S)-dipicolinate + NADPH + H(+) <=> (S)-2,3,4,5-tetrahydrodipicolinate(2-) + NADP(+) + H2O | intracellular | - | MetaCyc_GIW6_1697_MONOMER | -
MNXR49698_i | S-adenosyl-L-homocysteine + a methylated methyl acceptor <=> S-adenosyl-L-methionine + a demethylated methyl acceptor | intracellular | 2.1.1.- | - | -
MNXR57386_i | H(+) + N2-methylguanine966 in 16S rRNA + S-adenosyl-L-homocysteine <=> guanine966 in 16S rRNA + S-adenosyl-L-methionine | intracellular | 2.1.1.171 | MetaCyc_GIW6_118_MONOMER | -
MNXR62494_i | H(+) + a 2-O-methylcytidine56 in tRNA + S-adenosyl-L-homocysteine <=> S-adenosyl-L-methionine + a cytidine 56 in tRNA | intracellular | 2.1.1.206 | MetaCyc_GIW6_1842_MONOMER | -
S-adenosyl-L-methionine:tRNA 5-methylaminomethyl-2-thiouridine methyltransferase | H(+) + S-adenosyl-L-homocysteine + tRNA containing 5-methylaminomethyl-2-thiouridylate <=> S-adenosyl-L-methionine + a tRNA containing 5-aminomethyl-2-thiouridine | intracellular | 2.1.1.61 | MetaCyc_GIW6_1824_MONOMER | -
MNXR24277_i | S-adenosyl-L-homocysteine + a methylated ribosomal protein L11 <=> S-adenosyl-L-methionine + a non-methylated ribosomal protein L11 | intracellular | - | MetaCyc_GIW6_34_MONOMER | -
MNXR63912_i | H(+) + NADH(2-) + L-glutamine residue <=> an ubiquinol + NAD(+) | intracellular | 1.6.5.3, 1.6.5.9 | MetaCyc_GIW6_216_MONOMER | -
MNXR63940_i | nitrite + H2O + L-glutamine residue <=> an ubiquinol + nitrate | intracellular | 1.7.99.4 | MetaCyc_GIW6_767_MONOMER | -
MNXR63948_i | (S)-dihydroorotate + L-glutamine residue <=> an ubiquinol + orotate | intracellular | 1.3.5.2, 1.3.99.11 | MetaCyc_GIW6_262_MONOMER | -
MNXR62045_i | 5 H(+) + NADH(2-) + L-glutamine residue <=> 4 H(+) + an ubiquinol + NAD(+) | intracellular | 1.6.5.3 | MetaCyc_GIW6_216_MONOMER or MetaCyc_GIW6_361_MONOMER or MetaCyc_GIW6_940_MONOMER or MetaCyc_GIW6_1380_MONOMER or MetaCyc_GIW6_1663_MONOMER or MetaCyc_GIW6_1659_MONOMER | -
MNXR24306_i | a polycistronic tRNA precursor <=> a polycistronic tRNA precursor + a tRNA precursor with a 5' extension and a long 3' trailer | intracellular | 3.1.26.12 | MetaCyc_GIW6_533_MONOMER | -
MNXR36848_i | a nucleoside monophosphate <=> RNase II degradation substrate mRNA | intracellular | 3.1.13.1 | MetaCyc_GIW6_533_MONOMER | -
MNXR37948_i | DNA <=> a nucleoside monophosphate | intracellular | 3.1.11.- | MetaCyc_GIW6_133_MONOMER | -
MNXR61646_i | H2O + DNA <=> a double stranded DNA with 5'-terminal phosphate | intracellular | 3.1.21.4, 3.1.21.5 | MetaCyc_GIW6_1693_MONOMER or MetaCyc_GIW6_1827_MONOMER | -
MNXR63926_i | thioredoxin + alkyl hydroperoxide <=> thioredoxin disulfide + H2O + a primary alcohol | intracellular | 1.11.1.15 | MetaCyc_GIW6_434_MONOMER | -
MNXR61450_i | [protein]-disulfide + H2O + a primary alcohol <=> alkyl hydroperoxide + 2 peptidyl-cysteine | intracellular | 1.11.1.15 | MetaCyc_GIW6_434_MONOMER | -
MNXR54908_i | H(+) + (S)-lactate + GTP <=> H(+) + (2S)-2-phospholactate + GDP(2-) | intracellular | - | - | -
MNXR61591_i | H(+) + a dolichyl phosphate + GDP-alpha-D-mannose <=> GDP(2-) + a dolichyl β-D-mannosyl phosphate | intracellular | 2.4.1.83 | MetaCyc_GIW6_1640_MONOMER | -
MNXR64187_i | ADP + phosphate + succinyl-CoA <=> CoA + succinate(2-) + ATP | intracellular | 6.2.1.5 | MetaCyc_GIW6_785_MONOMER or MetaCyc_GIW6_1690_MONOMER | -
MNXR22349_i | NADH(2-) + H2O <=> (6R)-6beta-hydroxy-1,4,5,6-tetrahydronicotinamide adenine dinucleotide | intracellular | - | - | -
MNXR22348_i | NADH(2-) + H2O <=> (6S)-6beta-hydroxy-1,4,5,6-tetrahydronicotinamide adenine dinucleotide | intracellular | - | - | -
MNXR22215_i | 2 Fe(2+) + 2 dioxygen <=> 2 Fe(3+) + 2 superoxide | intracellular | - | - | -
MNXR62621_i | H(+) + Fe(2+) + hydrogen peroxide <=> Fe(3+) + H2O + hydroxyl | intracellular | - | - | -
MNXR62372_i | H(+) + 8-oxo-dGTP <=> dGTP(3-) + hydroxyl | intracellular | - | - | -
MNXR62371_i | H(+) + 8-oxo-GTP <=> GTP + hydroxyl | intracellular | - | - | -
MNXR61744_i | H2O + a protein with N-terminal methionine <=> L-methionine zwitterion + a peptide | intracellular | 3.4.11.18 | MetaCyc_GIW6_1723_MONOMER | -
MNXR61742_i | protein polypeptide chain <=> a peptide | intracellular | 3.4.11.15, 3.4.11.20, 3.4.11.21, 3.4.11.3, 3.4.11.6, 3.4.18.1, 3.4.21.-, 3.4.21.1, 3.4.21.10, 3.4.21.100, 3.4.21.102, 3.4.21.103, 3.4.21.106, 3.4.21.107, 3.4.21.108, 3.4.21.109, 3.4.21.112, 3.4.21.117, 3.4.21.118, 3.4.21.12, 3.4.21.19, 3.4.21.2, 3.4.21.20, 3.4.21.25, 3.4.21.26, 3.4.21.3, 3.4.21.34, 3.4.21.35, 3.4.21.36, 3.4.21.37, 3.4.21.39, 3.4.21.4, 3.4.21.48, 3.4.21.49, 3.4.21.50, 3.4.21.53, 3.4.21.57, 3.4.21.59, 3.4.21.61, 3.4.21.62, 3.4.21.63, 3.4.21.64, 3.4.21.65, 3.4.21.66, 3.4.21.67, 3.4.21.70, 3.4.21.71, 3.4.21.76, 3.4.21.78, 3.4.21.79, 3.4.21.80, 3.4.21.81, 3.4.21.82, 3.4.21.90, 3.4.21.91, 3.4.21.92, 3.4.21.93, 3.4.21.94, 3.4.21.96, 3.4.21.97, 3.4.21.99, 3.4.22.1, 3.4.22.10, 3.4.22.15, 3.4.22.16, 3.4.22.2, 3.4.22.25, 3.4.22.27, 3.4.22.3, 3.4.22.30, 3.4.22.31, 3.4.22.32, 3.4.22.33, 3.4.22.34, 3.4.22.35, 3.4.22.37, 3.4.22.38, 3.4.22.39, 3.4.22.41, 3.4.22.42, 3.4.22.43, 3.4.22.44, 3.4.22.46, 3.4.22.47, 3.4.22.48, 3.4.22.50, 3.4.22.51, 3.4.22.52, 3.4.22.6, 3.4.22.67, 3.4.22.7, 3.4.22.8, 3.4.23.1, 3.4.23.12, 3.4.23.16, 3.4.23.18, 3.4.23.19, 3.4.23.2, 3.4.23.20, 3.4.23.21, 3.4.23.22, 3.4.23.23, 3.4.23.24, 3.4.23.25, 3.4.23.26, 3.4.23.28, 3.4.23.29, 3.4.23.3, 3.4.23.30, 3.4.23.31, 3.4.23.32, 3.4.23.34, 3.4.23.40, 3.4.23.41, 3.4.23.42, 3.4.23.44, 3.4.23.47, 3.4.23.49, 3.4.23.5, 3.4.24.1, 3.4.24.11, 3.4.24.12, 3.4.24.15, 3.4.24.17, 3.4.24.18, 3.4.24.20, 3.4.24.21, 3.4.24.22, 3.4.24.23, 3.4.24.24, 3.4.24.25, 3.4.24.26, 3.4.24.27, 3.4.24.28, 3.4.24.29, 3.4.24.30, 3.4.24.31, 3.4.24.33, 3.4.24.34, 3.4.24.35, 3.4.24.36, 3.4.24.37, 3.4.24.38, 3.4.24.39, 3.4.24.40, 3.4.24.41, 3.4.24.42, 3.4.24.43, 3.4.24.44, 3.4.24.45, 3.4.24.46, 3.4.24.47, 3.4.24.48, 3.4.24.49, 3.4.24.50, 3.4.24.51, 3.4.24.52, 3.4.24.53, 3.4.24.54, 3.4.24.6, 3.4.24.60, 3.4.24.61, 3.4.24.62, 3.4.24.63, 3.4.24.65, 3.4.24.66, 3.4.24.67, 3.4.24.69, 3.4.24.72, 3.4.24.73, 3.4.24.74, 3.4.24.78, 3.4.24.81, 3.4.24.83, 3.4.24.85, 3.4.25.1, 5.3.4.1 | MetaCyc_GIW6_295_MONOMER or MetaCyc_GIW6_966_MONOMER or MetaCyc_GIW6_271_MONOMER | -
MNXR61807_i | H2O + protein polypeptide chain <=> a peptide | intracellular | 3.4.24.-, 3.4.24.55, 3.4.24.76, 3.4.24.77 | MetaCyc_GIW6_271_MONOMER | -
MNXR61783_i | oligopeptide <=> a peptide | intracellular | 3.4.21.83, 3.4.24.16, 3.4.24.70 | MetaCyc_GIW6_271_MONOMER | -
3-isopropylmalate dehydratase | (2S)-2-isopropylmalate(2-) <=> (2R,3S)-3-isopropylmalate(2-) | intracellular | 4.2.1.33 | leuC or METIG_RS00600 or MetaCyc_GIW6_814_MONOMER | -
MNXR20792_i | (S)-4,5-dihydroxypentane-2,3-dione <=> (2S,4S)-2-methyl-2,4-dihydroxydihydrofuran-3-one | intracellular | - | - | -
MNXR20794_i | H2O + (2S,4S)-2-methyl-2,4-dihydroxydihydrofuran-3-one <=> (2S,4S)-2-methyl-2,3,3,4-tetrahydroxytetrahydrofuran | intracellular | - | - | -
MNXR62124_i | (S)-4,5-dihydroxypentane-2,3-dione <=> (2R,4S)-2-methyl-2,4-dihydroxydihydrofuran-3-one | intracellular | - | - | -
MNXR62125_i | H2O + (2R,4S)-2-methyl-2,4-dihydroxydihydrofuran-3-one <=> (2R,4S)-2-methyltetrahydrofuran-2,3,3,4-tetrol | intracellular | - | - | -
MNXR37313_i | beta-D-glucose 1-phosphate(2-) <=> alpha-D-glucose 1-phosphate(2-) | intracellular | - | - | -
MNXR37629_i | a long-linear glucan + phosphate <=> a long-linear glucan + alpha-D-glucose 1-phosphate(2-) | intracellular | 2.4.1.1 | MetaCyc_GIW6_69_MONOMER | -
MNXR22480_i | H2O + a long-linear glucan <=> a short glucan | intracellular | 3.2.1.1 | MetaCyc_GIW6_1769_MONOMER | -
MNXR37145_i | alpha-maltotetraose + alpha-D-glucose 1-phosphate(2-) <=> glycogen + phosphate | intracellular | 2.4.1.1 | MetaCyc_GIW6_69_MONOMER | -
MNXR61973_i | limit dextrin + alpha-D-glucose 1-phosphate(2-) <=> glycogen + phosphate | intracellular | 2.4.1.1 | MetaCyc_GIW6_69_MONOMER | -
1,4-alpha-D-Glucan:orthophosphate alpha-D-glucosyltransferase | linear maltodextrin + phosphate <=> linear maltodextrin + alpha-D-glucose 1-phosphate(2-) | intracellular | 2.4.1.1 | MetaCyc_GIW6_69_MONOMER | -
MNXR62566_i | linear maltodextrin + alpha-D-glucose <=> linear maltodextrin + beta-maltose | intracellular | 2.4.1.25 | - | -
MNXR62565_i | starch + H2O <=> D-glucopyranose + linear maltodextrin + beta-maltose | intracellular | 3.2.1.- | - | -
MNXR39720_i | H2O + alpha-maltotriose <=> beta-maltose + alpha-D-glucose | intracellular | 3.2.1.20 | - | -
MNXR39730_i | beta-D-glucose + alpha-maltotetraose <=> alpha-maltotriose + beta-maltose | intracellular | 2.4.1.25 | - | -
MNXR61672_i | starch + H2O <=> glucose + beta-maltose | intracellular | 3.2.1.1 | MetaCyc_GIW6_1769_MONOMER | -
MNXR39737_i | alpha-maltotriose + alpha-D-glucose 1-phosphate(2-) <=> alpha-maltotetraose + phosphate | intracellular | 2.4.1.1 | MetaCyc_GIW6_69_MONOMER | -
MNXR63884_i | H2O + limit dextrin <=> alpha-maltotetraose + a debranched limit dextrin | intracellular | 3.2.1.33 | - | -
MNXR37839_i | alpha-D-glucose 1-phosphate(2-) <=> a debranched limit dextrin + phosphate | intracellular | 2.4.1.1 | MetaCyc_GIW6_69_MONOMER | -
MNXR63885_i | phosphate + alpha-D-glucose <=> alpha-D-glucose 1-phosphate(2-) + alpha-D-glucose | intracellular | 2.4.1.1 | MetaCyc_GIW6_69_MONOMER | -
MNXR61972_i | ADP + alpha-D-glucose <=> ADP-D-glucose + alpha-D-glucose | intracellular | 2.4.1.21 | MetaCyc_GIW6_1773_MONOMER | -
MNXR61869_i | H2O + alpha-D-glucose <=> alpha-maltopentaose + alpha-D-glucose | intracellular | 3.2.1.1 | MetaCyc_GIW6_1769_MONOMER | -
MNXR61734_i | H2O + alpha-D-glucose <=> alpha-maltohexaose + alpha-D-glucose | intracellular | 3.2.1.1, 3.2.1.98 | MetaCyc_GIW6_1769_MONOMER | -
MNXR37560_i | a linear malto-oligosaccharide + phosphate <=> a linear malto-oligosaccharide + alpha-D-glucose 1-phosphate(2-) | intracellular | 2.4.1.1 | MetaCyc_GIW6_69_MONOMER | -
MNXR24255_i | beta-D-ribose <=> aldehydo-D-ribose | intracellular | - | - | -
MNXR5507_i | H2O + cytidine <=> aldehydo-D-ribose + cytosine | intracellular | 3.2.2.- | - | -
MNXR63859_i | double-stranded DNA <=> a 5'-phosphooligonucleotide | intracellular | 3.1.11.5 | MetaCyc_GIW6_1437_MONOMER | -
MNXR48354_i | a tRNA pseudouridine38-40 <=> a tRNA uridine38-40 | intracellular | 5.4.99.12 | MetaCyc_GIW6_859_MONOMER or MetaCyc_GIW6_946_MONOMER or MetaCyc_GIW6_1137_MONOMER or MetaCyc_GIW6_1426_MONOMER | -
MNXR11325_i | H(+) + GMP(3-) + adenosylcobalamin 5'-phosphate <=> adenosylcobinamide-GDP + alpha-ribazole 5'-phosphate(2-) | intracellular | 2.7.8.26 | MetaCyc_GIW6_1356_MONOMER | -
MNXR63871_i | ADP + single-stranded DNA + phosphate <=> a supercoiled duplex DNA + ATP | intracellular | - | MetaCyc_GIW6_27_MONOMER or MetaCyc_GIW6_374_MONOMER or MetaCyc_GIW6_1285_MONOMER | -
MNXR63873_i | single-stranded DNA <=> a short RNA Segment | intracellular | 2.7.7.- | MetaCyc_GIW6_1100_MONOMER or MetaCyc_GIW6_1187_MONOMER | -
MNXR19561_i | H(+) + ADP + a protein-L-tyrosine phosphate <=> ATP + a [protein]-L-tyrosine | intracellular | 2.7.10.1, 2.7.10.2 | MetaCyc_GIW6_764_MONOMER | -
MNXR20666_i | H2O + a protein-L-tyrosine phosphate <=> a [protein]-L-tyrosine + phosphate | intracellular | 3.1.3.48 | MetaCyc_GIW6_89_MONOMER or MetaCyc_GIW6_149_MONOMER | -
MNXR61838_i | ATP + double-stranded DNA <=> a negatively supercoiled DNA + ADP + phosphate | intracellular | 5.99.1.3 | MetaCyc_GIW6_74_MONOMER or MetaCyc_GIW6_589_MONOMER or MetaCyc_GIW6_852_MONOMER | -
MNXR20040_i | a negatively supercoiled DNA <=> a relaxed DNA | intracellular | 5.99.1.2 | MetaCyc_GIW6_786_MONOMER | -
MNXR24324_i | AMP + RNase II substrate with no poly-A tail <=> RNase II poly-A substrate mRNA | intracellular | 3.1.13.1 | MetaCyc_GIW6_533_MONOMER | -
MNXR61873_i | H2O + N-substituted aminoacyl-tRNA <=> an N-substituted amino acid + polynucleotide | intracellular | 3.1.1.29 | MetaCyc_GIW6_725_MONOMER | -
MNXR62606_i | H2O + Asn-tRNA(Asn) <=> 2 H(+) + L-asparagine zwitterion + tRNA(Asn) | intracellular | 3.1.1.29 | MetaCyc_GIW6_725_MONOMER | -
MNXR64180_i | a quinone + shikimate <=> a quinol + 3-Dehydroshikimate | intracellular | 1.1.5.8 | MetaCyc_GIW6_366_MONOMER | -
D-glycero-beta-D-manno-heptose-7-phosphate aldose-ketose-isomerase | sedoheptulose 7-phosphate(2-) <=> D-glycero-D-manno-heptose 7-phosphate | intracellular | 5.3.1.28 | MetaCyc_GIW6_254_MONOMER | -
MNXR62134_i | ATP + L-seryl-tRNA(Sec) <=> ADP + O-phospho-L-seryl-tRNA(Sec) | intracellular | 2.7.1.164 | MetaCyc_GIW6_165_MONOMER | -
MNXR63854_i | 7-ammoniomethyl-7-deazaguanine + a guanine34 in tRNA <=> a 7-aminomethyl-7-deazaguanosine34 in tRNA + guanine | intracellular | 2.4.2.29 | MetaCyc_GIW6_616_MONOMER | -
MNXR62085_i | H(+) + queuine + a guanine34 in tRNA <=> guanine + queuosine at position 34 of a tRNA | intracellular | 2.4.2.29 | MetaCyc_GIW6_616_MONOMER | -
MNXR62102_i | ATP + cob(I)yrinate a,c-diamide <=> adenosylcob(III)yrinate a,c-diamide + triphosphate(4-) | intracellular | 2.5.1.17 | - | -
MNXR9339_i | H2O + adenosylcobalamin 5'-phosphate <=> adenosylcobalamin + phosphate | intracellular | 3.1.3.73 | - | -
MNXR36926_i | L-proline + an L-amino acid <=> a dipeptide with proline at carboxy terminal + H2O | intracellular | 3.4.13.9 | MetaCyc_GIW6_351_MONOMER | -
MNXR56429_i | H(+) + serine zwitterion + phosphate <=> H(+) + O-phosphonatooxyserine(2-) + H2O | intracellular | 3.1.3.3 | MetaCyc_GIW6_341_MONOMER | -
MNXR20028_i | a 3'-terminal unsaturated sugar + a 5'-phosphopolynucleotide <=> a DNA containing abasic site | intracellular | 4.2.99.18 | MetaCyc_GIW6_207_MONOMER | -
MNXR24138_i | a DNA containing a apyrimidinic site <=> a damaged DNA pyrimidine | intracellular | 4.2.99.18 | MetaCyc_GIW6_207_MONOMER | -
MNXR49662_i | cellodextrin <=> cellulose + H2O | intracellular | 3.2.1.4 | MetaCyc_GIW6_72_MONOMER | -
MNXR4863_i | H(+) + H2O + 2-(sulfomethyl)thiazolidine-4-carboxylate <=> sulfoacetaldehyde + L-cysteine zwitterion | intracellular | - | - | -
L-Cysteine:tRNA sulfurtransferase | 'activated' tRNA + L-cysteine zwitterion <=> tRNA containing a thionucleotide + L-serine | intracellular | 2.8.1.4 | MetaCyc_GIW6_1742_MONOMER | -
MNXR37344_i | H2O + myo-inositol monophosphate <=> myo-inositol + phosphate | intracellular | 3.1.3.25 | MetaCyc_GIW6_66_MONOMER | -
MNXR58022_i | H2O + 1D-myo-inositol 6-phosphate(2-) <=> myo-inositol + phosphate | intracellular | 3.1.3.25 | - | -
MNXR62244_i | myo-inositol + phosphate <=> 1D-myo-inositol (5)-monophosphate + H2O | intracellular | 3.1.3.25 | - | -
MNXR63326_i | H2O + 1D-myo-inositol (2) monophosphate <=> myo-inositol + phosphate | intracellular | - | - | -
MNXR21891_i | H2O + ADP ribose 1'',2''-cyclic phosphate <=> H(+) + ADP-D-ribose 1''-phosphate(4-) | intracellular | 3.1.4.- | - | -
MNXR9408_i | H2O + ADP-D-ribose 1''-phosphate(4-) <=> ADP-D-ribose + phosphate | intracellular | 3.1.3.84 | - | -
MNXR61691_i | H2O + a poly(ADP-ribose) <=> ADP-D-ribose + an oligo-ADP-ribose | intracellular | 3.2.1.143 | MetaCyc_GIW6_1536_MONOMER | -
MNXR22478_i | starch + H2O <=> a large-branched glucan | intracellular | 3.2.1.1 | MetaCyc_GIW6_1769_MONOMER | -
MNXR49336_i | peptidylproline (ω = 180) <=> peptidylproline (ω = 0) | intracellular | 5.2.1.8 | MetaCyc_GIW6_1377_MONOMER or MetaCyc_GIW6_1800_MONOMER | -
Acyl phosphate phosphohydrolase | H(+) + fatty acid anion + phosphate <=> acyl monophosphate + H2O | intracellular | 3.6.1.7 | MetaCyc_GIW6_583_MONOMER or MetaCyc_GIW6_1133_MONOMER or MetaCyc_GIW6_1473_MONOMER or MetaCyc_GIW6_1507_MONOMER or MetaCyc_GIW6_1796_MONOMER or MetaCyc_GIW6_1797_MONOMER | -
MNXR61477_i | H2O + an (S)-2-haloacid <=> (R)-2-hydroxyacid + halide | intracellular | 3.8.1.10, 3.8.1.2 | MetaCyc_GIW6_1303_MONOMER or MetaCyc_GIW6_1760_MONOMER | -
MNXR61505_i | CoA + 3alpha,7alpha,12alpha-trihydroxy-24-oxo-5beta-cholestan-26-oyl-CoA(4-) <=> choloyl-CoA + propanoyl-CoA | intracellular | 2.3.1.176 | MetaCyc_GIW6_1483_MONOMER | -
MNXR62672_i | CoA + 3,24-dioxocholest-4-en-26-oyl-CoA <=> 3-oxochol-4-en-24-oyl-CoA + propanoyl-CoA | intracellular | 2.3.1.176 | MetaCyc_GIW6_1483_MONOMER | -
MNXR63834_i | CoA + 3α,7α-dihydroxy-24-oxo-5β-cholestanoyl CoA <=> chenodeoxycholoyl-CoA + propanoyl-CoA | intracellular | 2.3.1.176 | MetaCyc_GIW6_1483_MONOMER | -
MNXR63987_i | H2O + dADP + an oxidized NrdH glutaredoxin-like protein <=> ADP + a reduced NrdH glutaredoxin-like protein | intracellular | 1.17.4.- | - | -
MNXR24365_i | H2O + dATP + an oxidized flavodoxin <=> ATP + a reduced flavodoxin | intracellular | - | - | -
BIOMASS_REACTION | glycine + L-tyrosine zwitterion + L-aspartate(1-) + L-lysinium(1+) + L-threonine zwitterion + L-isoleucine zwitterion + L-leucine zwitterion + L-valine zwitterion + L-argininium(1+) + L-asparagine zwitterion + glutamate(1-) + L-glutamine zwitterion + L-proline + L-histidine zwitterion + L-alanine zwitterion + L-serine + L-cysteine zwitterion + L-methionine zwitterion + L-phenylalanine + L-tryptophan zwitterion + AMP + GMP(3-) + CMP + UMP(2-) + dAMP + dGMP(2-) + dCMP(2-) + dTMP + glycogen + ATP => ADP + phosphate + biomass | biomass | - | - | -
MNXR23192_i | H(+) + HSO(3)(-) <=> HSO(3)(-) | intracellular | - | - | -
Phosphoprotein phosphohydrolase | H2O + a phosphoprotein <=> protein polypeptide chain + phosphate | intracellular | 3.1.3.16 | MetaCyc_GIW6_149_MONOMER | -
ATP:protein phosphotransferase | ATP + protein polypeptide chain <=> a phosphoprotein + ADP | intracellular | 2.7.1.13, 2.7.11.1, 2.7.11.10, 2.7.11.11, 2.7.11.12, 2.7.11.13, 2.7.11.17, 2.7.11.21, 2.7.11.22, 2.7.11.24, 2.7.11.25, 2.7.11.30, 2.7.11.8, 2.7.11.9, 2.7.12.1, 2.7.12.2 | MetaCyc_GIW6_123_MONOMER or MetaCyc_GIW6_1711_MONOMER or MetaCyc_GIW6_642_MONOMER or MetaCyc_GIW6_1110_MONOMER or MetaCyc_GIW6_1339_MONOMER or MetaCyc_GIW6_1811_MONOMER | -